A KEGG organism pathway
Organism: Pseudomonas sp. J380
Genes are placed on KEGG's reference pathway by orthology. The organism may not use every step.
Only part of this genome's gene assignments is listed here.

[Reactions]
LL-2,6-Diaminoheptanedioate <=> meso-2,6-Diaminoheptanedioate (R02735, EC 5.1.1.7). Catalysed by diaminopimelate epimerase: dapF (FXO12_19240).

The pathway described above: D-Amino acid metabolism - Pseudomonas sp. J380
KEGG pathway pssj00470
Class: Metabolism > Metabolism of other amino acids
